Others in Escherichia coli P0305260 13
Subsystem of AGORA2 Escherichia coli P0305260 13, a genome-scale metabolic model of Escherichia coli P0305260 13, version 2.01. It holds 4 reactions and 4 genes.

reaction | equation | compartment | EC | gene rule | PMID
CRNCDH: Carnityl-CoA dehydratse | L-Carnitinyl-CoA <-> crotonobetainyl-CoA + H2O | cytosol | 4.2.1.149 | ECP030526013_RS00120 | -
DHBS: 2,3-dihydroxybenzoate adenylate synthase | 2,3-Dihydroxybenzoate + ATP + H+ -> (2,3-Dihydroxybenzoyl)adenylate + Diphosphate | cytosol | 2.7.7.58 | ECP030526013_RS03130 | -
PRODTHLOX: NADPH protein-disulfide oxidoreductase | NADP+ + Protein dithiol <-> H+ + NADPH + Protein disulfide | cytosol | - | ECP030526013_RS22220 | -
TRDOXOX: Peptide-methionine thioredoxin-disulfide S-oxidoreductase | H2O + Peptide-L-methionine + Oxidized thioredoxin <-> Peptide-L-methionine (R)-S-oxide + Reduced thioredoxin | cytosol | - | ECP030526013_RS09685 | -